Inositol phosphate metabolism in Saccharomyces cerevisiae S288C (part 1 of 2)
Subsystem of The Consensus Genome-Scale Metabolic Model of Yeast (hongzhonglu/yeast_GEM_multi_omics_analysis), a genome-scale metabolic model of Saccharomyces cerevisiae S288C. It holds 200 reactions and 22 genes.

reaction | equation | compartment | EC | gene rule | PMID
r_0758: myo-inositol-1-phosphate synthase | D-glucose 6-phosphate -> 1D-myo-inositol 1-phosphate | cytoplasm | 5.5.1.4 | INO1 | -
r_0757: myo-inositol 1-phosphatase | 1D-myo-inositol 1-phosphate + H2O -> myo-inositol + phosphate | cytoplasm | 3.1.3.25 | INM2 or INM1 | -
r_1054: triose-phosphate isomerase | dihydroxyacetone phosphate <-> glyceraldehyde 3-phosphate | cytoplasm | 5.3.1.1 | TPI1 | -
r_2454: PI synthase (1-16:0, 2-16:1), ER membrane | CDP-diacylglycerol (1-16:0, 2-16:1) + myo-inositol -> H+ + CMP + 1-phosphatidyl-1D-myo-inositol (1-16:0, 2-16:1) | endoplasmic reticulum membrane | 2.7.8.11 | PIS1 | -
r_2455: PI synthase (1-16:1, 2-16:1), ER membrane | CDP-diacylglycerol (1-16:1, 2-16:1) + myo-inositol -> H+ + CMP + 1-phosphatidyl-1D-myo-inositol (1-16:1, 2-16:1) | endoplasmic reticulum membrane | 2.7.8.11 | PIS1 | -
r_2456: PI synthase (1-18:0, 2-16:1), ER membrane | CDP-diacylglycerol (1-18:0, 2-16:1) + myo-inositol -> H+ + CMP + 1-phosphatidyl-1D-myo-inositol (1-18:0, 2-16:1) | endoplasmic reticulum membrane | 2.7.8.11 | PIS1 | -
r_2457: PI synthase (1-18:1, 2-16:1), ER membrane | CDP-diacylglycerol (1-18:1, 2-16:1) + myo-inositol -> H+ + CMP + 1-phosphatidyl-1D-myo-inositol (1-18:1, 2-16:1) | endoplasmic reticulum membrane | 2.7.8.11 | PIS1 | -
r_2458: PI synthase (1-16:0, 2-18:1), ER membrane | CDP-diacylglycerol (1-16:0, 2-18:1) + myo-inositol -> H+ + CMP + 1-phosphatidyl-1D-myo-inositol (1-16:0, 2-18:1) | endoplasmic reticulum membrane | 2.7.8.11 | PIS1 | -
r_2459: PI synthase (1-16:1, 2-18:1), ER membrane | CDP-diacylglycerol (1-16:1, 2-18:1) + myo-inositol -> H+ + CMP + 1-phosphatidyl-1D-myo-inositol (1-16:1, 2-18:1) | endoplasmic reticulum membrane | 2.7.8.11 | PIS1 | -
r_2460: PI synthase (1-18:0, 2-18:1), ER membrane | CDP-diacylglycerol (1-18:0, 2-18:1) + myo-inositol -> H+ + CMP + 1-phosphatidyl-1D-myo-inositol (1-18:0, 2-18:1) | endoplasmic reticulum membrane | 2.7.8.11 | PIS1 | -
r_2461: PI synthase (1-18:1, 2-18:1), ER membrane | CDP-diacylglycerol (1-18:1, 2-18:1) + myo-inositol -> H+ + CMP + 1-phosphatidyl-1D-myo-inositol (1-18:1, 2-18:1) | endoplasmic reticulum membrane | 2.7.8.11 | PIS1 | -
r_2828: phosphatidylinositol 4-kinase (1-16:0, 2-16:1), vacuolar membrane | 1-phosphatidyl-1D-myo-inositol (1-16:0, 2-16:1) + ATP -> H+ + ADP + 1-phosphatidyl-1D-myo-inositol 4-phosphate (1-16:0, 2-16:1) | vacuolar membrane | 2.7.1.67 | LSB6 | -
r_2829: phosphatidylinositol 4-kinase (1-16:1, 2-16:1), vacuolar membrane | ATP + 1-phosphatidyl-1D-myo-inositol (1-16:1, 2-16:1) -> H+ + ADP + 1-phosphatidyl-1D-myo-inositol 4-phosphate (1-16:1, 2-16:1) | vacuolar membrane | 2.7.1.67 | LSB6 | -
r_2830: phosphatidylinositol 4-kinase (1-18:0, 2-16:1), vacuolar membrane | ATP + 1-phosphatidyl-1D-myo-inositol (1-18:0, 2-16:1) -> H+ + ADP + 1-phosphatidyl-1D-myo-inositol 4-phosphate (1-18:0, 2-16:1) | vacuolar membrane | 2.7.1.67 | LSB6 | -
r_2831: phosphatidylinositol 4-kinase (1-18:1, 2-16:1), vacuolar membrane | ATP + 1-phosphatidyl-1D-myo-inositol (1-18:1, 2-16:1) -> H+ + ADP + 1-phosphatidyl-1D-myo-inositol 4-phosphate (1-18:1, 2-16:1) | vacuolar membrane | 2.7.1.67 | LSB6 | -
r_2832: phosphatidylinositol 4-kinase (1-16:0, 2-18:1), vacuolar membrane | ATP + 1-phosphatidyl-1D-myo-inositol (1-16:0, 2-18:1) -> H+ + ADP + 1-phosphatidyl-1D-myo-inositol 4-phosphate (1-16:0, 2-18:1) | vacuolar membrane | 2.7.1.67 | LSB6 | -
r_2833: phosphatidylinositol 4-kinase (1-16:1, 2-18:1), vacuolar membrane | ATP + 1-phosphatidyl-1D-myo-inositol (1-16:1, 2-18:1) -> H+ + ADP + 1-phosphatidyl-1D-myo-inositol 4-phosphate (1-16:1, 2-18:1) | vacuolar membrane | 2.7.1.67 | LSB6 | -
r_2834: phosphatidylinositol 4-kinase (1-18:0, 2-18:1), vacuolar membrane | ATP + 1-phosphatidyl-1D-myo-inositol (1-18:0, 2-18:1) -> H+ + ADP + 1-phosphatidyl-1D-myo-inositol 4-phosphate (1-18:0, 2-18:1) | vacuolar membrane | 2.7.1.67 | LSB6 | -
r_2835: phosphatidylinositol 4-kinase (1-18:1, 2-18:1), vacuolar membrane | ATP + 1-phosphatidyl-1D-myo-inositol (1-18:1, 2-18:1) -> H+ + ADP + 1-phosphatidyl-1D-myo-inositol 4-phosphate (1-18:1, 2-18:1) | vacuolar membrane | 2.7.1.67 | LSB6 | -
r_2844: phosphatidylinositol 4-kinase (1-16:0, 2-16:1), nucleus | ATP + 1-phosphatidyl-1D-myo-inositol (1-16:0, 2-16:1) -> ADP + H+ + 1-phosphatidyl-1D-myo-inositol 4-phosphate (1-16:0, 2-16:1) | nucleus | 2.7.1.67 | PIK1 | -
r_2860: PI 4-P 5-kinase (1-16:0, 2-16:1), nucleus | ATP + 1-phosphatidyl-1D-myo-inositol 4-phosphate (1-16:0, 2-16:1) -> ADP + H+ + 1-phosphatidyl-1D-myo-inositol 4,5-bisphosphate (1-16:0, 2-16:1) | nucleus | 2.7.1.68 | MSS4 | -
r_3090: PI 4,5-P2 phospholipase C (1-16:0, 2-16:1), nucleus | H2O + 1-phosphatidyl-1D-myo-inositol 4,5-bisphosphate (1-16:0, 2-16:1) -> 1D-myo-inositol 1,4,5-trisphosphate + H+ + diglyceride (1-16:0, 2-16:1) | nucleus | 3.1.4.11 | PLC1 | -
r_0574: inositol-1,4,5-triphosphate 6-kinase, nucleus | 1D-myo-inositol 1,4,5-trisphosphate + ATP + H+ -> 1D-myo-inositol 1,4,5,6-tetrakisphosphate + ADP | nucleus | 2.7.1.151 | ARG82 | -
r_0573: inositol-1,4,5,6- tetrakisphosphate 3-kinase, nucleus | 1D-myo-inositol 1,4,5,6-tetrakisphosphate + ATP + H+ -> ADP + myo-inositol 1,3,4,5,6-pentakisphosphate | nucleus | 2.7.1.151 | ARG82 | -
r_0571: inositol-1,3,4,5,6-pentakisphosphate 2-kinase | ATP + H+ + myo-inositol 1,3,4,5,6-pentakisphosphate -> ADP + myo-inositol hexakisphosphate | nucleus | 2.7.1.158 | IPK1 | -
r_0575: inositol-1,4,5-trisphosphate 3-kinase, nucleus | 1D-myo-inositol 1,4,5-trisphosphate + ATP + H+ -> 1D-myo-inositol 1,3,4,5-tetrakisphosphate + ADP | nucleus | 2.7.1.151 | ARG82 | -
r_0572: inositol-1,3,4,5-triphosphate 6-kinase, nucleus | 1D-myo-inositol 1,3,4,5-tetrakisphosphate + ATP + H+ -> ADP + myo-inositol 1,3,4,5,6-pentakisphosphate | nucleus | 2.7.1.151 | ARG82 | -
r_2845: phosphatidylinositol 4-kinase (1-16:1, 2-16:1), nucleus | ATP + 1-phosphatidyl-1D-myo-inositol (1-16:1, 2-16:1) -> ADP + H+ + 1-phosphatidyl-1D-myo-inositol 4-phosphate (1-16:1, 2-16:1) | nucleus | 2.7.1.67 | PIK1 | -
r_2861: PI 4-P 5-kinase (1-16:1, 2-16:1), nucleus | ATP + 1-phosphatidyl-1D-myo-inositol 4-phosphate (1-16:1, 2-16:1) -> ADP + H+ + 1-phosphatidyl-1D-myo-inositol 4,5-bisphosphate (1-16:1, 2-16:1) | nucleus | 2.7.1.68 | MSS4 | -
r_3091: PI 4,5-P2 phospholipase C (1-16:1, 2-16:1), nucleus | H2O + 1-phosphatidyl-1D-myo-inositol 4,5-bisphosphate (1-16:1, 2-16:1) -> 1D-myo-inositol 1,4,5-trisphosphate + H+ + diglyceride (1-16:1, 2-16:1) | nucleus | 3.1.4.11 | PLC1 | -
r_2846: phosphatidylinositol 4-kinase (1-18:0, 2-16:1), nucleus | ATP + 1-phosphatidyl-1D-myo-inositol (1-18:0, 2-16:1) -> ADP + H+ + 1-phosphatidyl-1D-myo-inositol 4-phosphate (1-18:0, 2-16:1) | nucleus | 2.7.1.67 | PIK1 | -
r_2862: PI 4-P 5-kinase (1-18:0, 2-16:1), nucleus | ATP + 1-phosphatidyl-1D-myo-inositol 4-phosphate (1-18:0, 2-16:1) -> ADP + H+ + 1-phosphatidyl-1D-myo-inositol 4,5-bisphosphate (1-18:0, 2-16:1) | nucleus | 2.7.1.68 | MSS4 | -
r_3092: PI 4,5-P2 phospholipase C (1-18:0, 2-16:1), nucleus | H2O + 1-phosphatidyl-1D-myo-inositol 4,5-bisphosphate (1-18:0, 2-16:1) -> 1D-myo-inositol 1,4,5-trisphosphate + H+ + diglyceride (1-18:0, 2-16:1) | nucleus | 3.1.4.11 | PLC1 | -
r_2847: phosphatidylinositol 4-kinase (1-18:1, 2-16:1), nucleus | ATP + 1-phosphatidyl-1D-myo-inositol (1-18:1, 2-16:1) -> ADP + H+ + 1-phosphatidyl-1D-myo-inositol 4-phosphate (1-18:1, 2-16:1) | nucleus | 2.7.1.67 | PIK1 | -
r_2863: PI 4-P 5-kinase (1-18:1, 2-16:1), nucleus | ATP + 1-phosphatidyl-1D-myo-inositol 4-phosphate (1-18:1, 2-16:1) -> ADP + H+ + 1-phosphatidyl-1D-myo-inositol 4,5-bisphosphate (1-18:1, 2-16:1) | nucleus | 2.7.1.68 | MSS4 | -
r_3093: PI 4,5-P2 phospholipase C (1-18:1, 2-16:1), nucleus | H2O + 1-phosphatidyl-1D-myo-inositol 4,5-bisphosphate (1-18:1, 2-16:1) -> 1D-myo-inositol 1,4,5-trisphosphate + H+ + diglyceride (1-18:1, 2-16:1) | nucleus | 3.1.4.11 | PLC1 | -
r_2848: phosphatidylinositol 4-kinase (1-16:0, 2-18:1), nucleus | ATP + 1-phosphatidyl-1D-myo-inositol (1-16:0, 2-18:1) -> ADP + H+ + 1-phosphatidyl-1D-myo-inositol 4-phosphate (1-16:0, 2-18:1) | nucleus | 2.7.1.67 | PIK1 | -
r_2864: PI 4-P 5-kinase (1-16:0, 2-18:1), nucleus | ATP + 1-phosphatidyl-1D-myo-inositol 4-phosphate (1-16:0, 2-18:1) -> ADP + H+ + 1-phosphatidyl-1D-myo-inositol 4,5-bisphosphate (1-16:0, 2-18:1) | nucleus | 2.7.1.68 | MSS4 | -
r_3094: PI 4,5-P2 phospholipase C (1-16:0, 2-18:1), nucleus | H2O + 1-phosphatidyl-1D-myo-inositol 4,5-bisphosphate (1-16:0, 2-18:1) -> 1D-myo-inositol 1,4,5-trisphosphate + H+ + diglyceride (1-16:0, 2-18:1) | nucleus | 3.1.4.11 | PLC1 | -
r_2849: phosphatidylinositol 4-kinase (1-16:1, 2-18:1), nucleus | ATP + 1-phosphatidyl-1D-myo-inositol (1-16:1, 2-18:1) -> ADP + H+ + 1-phosphatidyl-1D-myo-inositol 4-phosphate (1-16:1, 2-18:1) | nucleus | 2.7.1.67 | PIK1 | -
r_2865: PI 4-P 5-kinase (1-16:1, 2-18:1), nucleus | ATP + 1-phosphatidyl-1D-myo-inositol 4-phosphate (1-16:1, 2-18:1) -> ADP + H+ + 1-phosphatidyl-1D-myo-inositol 4,5-bisphosphate (1-16:1, 2-18:1) | nucleus | 2.7.1.68 | MSS4 | -
r_3095: PI 4,5-P2 phospholipase C (1-16:1, 2-18:1), nucleus | H2O + 1-phosphatidyl-1D-myo-inositol 4,5-bisphosphate (1-16:1, 2-18:1) -> 1D-myo-inositol 1,4,5-trisphosphate + H+ + diglyceride (1-16:1, 2-18:1) | nucleus | 3.1.4.11 | PLC1 | -
r_2850: phosphatidylinositol 4-kinase (1-18:0, 2-18:1), nucleus | ATP + 1-phosphatidyl-1D-myo-inositol (1-18:0, 2-18:1) -> ADP + H+ + 1-phosphatidyl-1D-myo-inositol 4-phosphate (1-18:0, 2-18:1) | nucleus | 2.7.1.67 | PIK1 | -
r_2866: PI 4-P 5-kinase (1-18:0, 2-18:1), nucleus | ATP + 1-phosphatidyl-1D-myo-inositol 4-phosphate (1-18:0, 2-18:1) -> ADP + H+ + 1-phosphatidyl-1D-myo-inositol 4,5-bisphosphate (1-18:0, 2-18:1) | nucleus | 2.7.1.68 | MSS4 | -
r_3096: PI 4,5-P2 phospholipase C (1-18:0, 2-18:1), nucleus | H2O + 1-phosphatidyl-1D-myo-inositol 4,5-bisphosphate (1-18:0, 2-18:1) -> 1D-myo-inositol 1,4,5-trisphosphate + H+ + diglyceride (1-18:0, 2-18:1) | nucleus | 3.1.4.11 | PLC1 | -
r_2851: phosphatidylinositol 4-kinase (1-18:1, 2-18:1), nucleus | ATP + 1-phosphatidyl-1D-myo-inositol (1-18:1, 2-18:1) -> ADP + H+ + 1-phosphatidyl-1D-myo-inositol 4-phosphate (1-18:1, 2-18:1) | nucleus | 2.7.1.67 | PIK1 | -
r_2867: PI 4-P 5-kinase (1-18:1, 2-18:1), nucleus | ATP + 1-phosphatidyl-1D-myo-inositol 4-phosphate (1-18:1, 2-18:1) -> ADP + H+ + 1-phosphatidyl-1D-myo-inositol 4,5-bisphosphate (1-18:1, 2-18:1) | nucleus | 2.7.1.68 | MSS4 | -
r_3097: PI 4,5-P2 phospholipase C (1-18:1, 2-18:1), nucleus | H2O + 1-phosphatidyl-1D-myo-inositol 4,5-bisphosphate (1-18:1, 2-18:1) -> 1D-myo-inositol 1,4,5-trisphosphate + H+ + diglyceride (1-18:1, 2-18:1) | nucleus | 3.1.4.11 | PLC1 | -
r_2852: phosphatidylinositol 3-kinase (1-16:0, 2-16:1), vacuolar membrane | 1-phosphatidyl-1D-myo-inositol (1-16:0, 2-16:1) + ATP -> H+ + ADP + 1-phosphatidyl-1D-myo-inositol 3-phosphate (1-16:0, 2-16:1) | vacuolar membrane | 2.7.1.137, 2.7.11.1 | VPS15 and VPS34 | -
r_2876: PI 3-P 5-kinase (1-16:0, 2-16:1), vacuolar membrane | ATP + 1-phosphatidyl-1D-myo-inositol 3-phosphate (1-16:0, 2-16:1) -> H+ + ADP + 1-phosphatidyl-1D-myo-inositol 3,5-bisphosphate (1-16:0, 2-16:1) | vacuolar membrane | 2.7.1.150 | FAB1 | -
r_2853: phosphatidylinositol 3-kinase (1-16:1, 2-16:1), vacuolar membrane | ATP + 1-phosphatidyl-1D-myo-inositol (1-16:1, 2-16:1) -> H+ + ADP + 1-phosphatidyl-1D-myo-inositol 3-phosphate (1-16:1, 2-16:1) | vacuolar membrane | 2.7.1.137, 2.7.11.1 | VPS15 and VPS34 | -
r_2877: PI 3-P 5-kinase (1-16:1, 2-16:1), vacuolar membrane | ATP + 1-phosphatidyl-1D-myo-inositol 3-phosphate (1-16:1, 2-16:1) -> H+ + ADP + 1-phosphatidyl-1D-myo-inositol 3,5-bisphosphate (1-16:1, 2-16:1) | vacuolar membrane | 2.7.1.150 | FAB1 | -
r_2854: phosphatidylinositol 3-kinase (1-18:0, 2-16:1), vacuolar membrane | ATP + 1-phosphatidyl-1D-myo-inositol (1-18:0, 2-16:1) -> H+ + ADP + 1-phosphatidyl-1D-myo-inositol 3-phosphate (1-18:0, 2-16:1) | vacuolar membrane | 2.7.1.137, 2.7.11.1 | VPS15 and VPS34 | -
r_2878: PI 3-P 5-kinase (1-18:0, 2-16:1), vacuolar membrane | ATP + 1-phosphatidyl-1D-myo-inositol 3-phosphate (1-18:0, 2-16:1) -> H+ + ADP + 1-phosphatidyl-1D-myo-inositol 3,5-bisphosphate (1-18:0, 2-16:1) | vacuolar membrane | 2.7.1.150 | FAB1 | -
r_2855: phosphatidylinositol 3-kinase (1-18:1, 2-16:1), vacuolar membrane | ATP + 1-phosphatidyl-1D-myo-inositol (1-18:1, 2-16:1) -> H+ + ADP + 1-phosphatidyl-1D-myo-inositol 3-phosphate (1-18:1, 2-16:1) | vacuolar membrane | 2.7.1.137, 2.7.11.1 | VPS15 and VPS34 | -
r_2879: PI 3-P 5-kinase (1-18:1, 2-16:1), vacuolar membrane | ATP + 1-phosphatidyl-1D-myo-inositol 3-phosphate (1-18:1, 2-16:1) -> H+ + ADP + 1-phosphatidyl-1D-myo-inositol 3,5-bisphosphate (1-18:1, 2-16:1) | vacuolar membrane | 2.7.1.150 | FAB1 | -
r_2856: phosphatidylinositol 3-kinase (1-16:0, 2-18:1), vacuolar membrane | ATP + 1-phosphatidyl-1D-myo-inositol (1-16:0, 2-18:1) -> H+ + ADP + 1-phosphatidyl-1D-myo-inositol 3-phosphate (1-16:0, 2-18:1) | vacuolar membrane | 2.7.1.137, 2.7.11.1 | VPS15 and VPS34 | -
r_2880: PI 3-P 5-kinase (1-16:0, 2-18:1), vacuolar membrane | ATP + 1-phosphatidyl-1D-myo-inositol 3-phosphate (1-16:0, 2-18:1) -> H+ + ADP + 1-phosphatidyl-1D-myo-inositol 3,5-bisphosphate (1-16:0, 2-18:1) | vacuolar membrane | 2.7.1.150 | FAB1 | -
r_2857: phosphatidylinositol 3-kinase (1-16:1, 2-18:1), vacuolar membrane | ATP + 1-phosphatidyl-1D-myo-inositol (1-16:1, 2-18:1) -> H+ + ADP + 1-phosphatidyl-1D-myo-inositol 3-phosphate (1-16:1, 2-18:1) | vacuolar membrane | 2.7.1.137, 2.7.11.1 | VPS15 and VPS34 | -
r_2881: PI 3-P 5-kinase (1-16:1, 2-18:1), vacuolar membrane | ATP + 1-phosphatidyl-1D-myo-inositol 3-phosphate (1-16:1, 2-18:1) -> H+ + ADP + 1-phosphatidyl-1D-myo-inositol 3,5-bisphosphate (1-16:1, 2-18:1) | vacuolar membrane | 2.7.1.150 | FAB1 | -
r_2858: phosphatidylinositol 3-kinase (1-18:0, 2-18:1), vacuolar membrane | ATP + 1-phosphatidyl-1D-myo-inositol (1-18:0, 2-18:1) -> H+ + ADP + 1-phosphatidyl-1D-myo-inositol 3-phosphate (1-18:0, 2-18:1) | vacuolar membrane | 2.7.1.137, 2.7.11.1 | VPS15 and VPS34 | -
r_2882: PI 3-P 5-kinase (1-18:0, 2-18:1), vacuolar membrane | ATP + 1-phosphatidyl-1D-myo-inositol 3-phosphate (1-18:0, 2-18:1) -> H+ + ADP + 1-phosphatidyl-1D-myo-inositol 3,5-bisphosphate (1-18:0, 2-18:1) | vacuolar membrane | 2.7.1.150 | FAB1 | -
r_2859: phosphatidylinositol 3-kinase (1-18:1, 2-18:1), vacuolar membrane | ATP + 1-phosphatidyl-1D-myo-inositol (1-18:1, 2-18:1) -> H+ + ADP + 1-phosphatidyl-1D-myo-inositol 3-phosphate (1-18:1, 2-18:1) | vacuolar membrane | 2.7.1.137, 2.7.11.1 | VPS15 and VPS34 | -
r_2883: PI 3-P 5-kinase (1-18:1, 2-18:1), vacuolar membrane | ATP + 1-phosphatidyl-1D-myo-inositol 3-phosphate (1-18:1, 2-18:1) -> H+ + ADP + 1-phosphatidyl-1D-myo-inositol 3,5-bisphosphate (1-18:1, 2-18:1) | vacuolar membrane | 2.7.1.150 | FAB1 | -
r_3082: PI 4,5-P2 phospholipase C (1-16:0, 2-16:1), cytoplasm | H2O + 1-phosphatidyl-1D-myo-inositol 4,5-bisphosphate (1-16:0, 2-16:1) -> H+ + diglyceride (1-16:0, 2-16:1) + 1D-myo-inositol 1,4,5-trisphosphate | cytoplasm | 3.1.4.11 | PLC1 | -
r_3083: PI 4,5-P2 phospholipase C (1-16:1, 2-16:1), cytoplasm | H2O + 1-phosphatidyl-1D-myo-inositol 4,5-bisphosphate (1-16:1, 2-16:1) -> H+ + 1D-myo-inositol 1,4,5-trisphosphate + diglyceride (1-16:1, 2-16:1) | cytoplasm | 3.1.4.11 | PLC1 | -
r_3084: PI 4,5-P2 phospholipase C (1-18:0, 2-16:1), cytoplasm | H2O + 1-phosphatidyl-1D-myo-inositol 4,5-bisphosphate (1-18:0, 2-16:1) -> H+ + 1D-myo-inositol 1,4,5-trisphosphate + diglyceride (1-18:0, 2-16:1) | cytoplasm | 3.1.4.11 | PLC1 | -
r_3085: PI 4,5-P2 phospholipase C (1-18:1, 2-16:1), cytoplasm | H2O + 1-phosphatidyl-1D-myo-inositol 4,5-bisphosphate (1-18:1, 2-16:1) -> H+ + 1D-myo-inositol 1,4,5-trisphosphate + diglyceride (1-18:1, 2-16:1) | cytoplasm | 3.1.4.11 | PLC1 | -
r_3086: PI 4,5-P2 phospholipase C (1-16:0, 2-18:1), cytoplasm | H2O + 1-phosphatidyl-1D-myo-inositol 4,5-bisphosphate (1-16:0, 2-18:1) -> H+ + 1D-myo-inositol 1,4,5-trisphosphate + diglyceride (1-16:0, 2-18:1) | cytoplasm | 3.1.4.11 | PLC1 | -
r_3087: PI 4,5-P2 phospholipase C (1-16:1, 2-18:1), cytoplasm | H2O + 1-phosphatidyl-1D-myo-inositol 4,5-bisphosphate (1-16:1, 2-18:1) -> H+ + 1D-myo-inositol 1,4,5-trisphosphate + diglyceride (1-16:1, 2-18:1) | cytoplasm | 3.1.4.11 | PLC1 | -
r_3088: PI 4,5-P2 phospholipase C (1-18:0, 2-18:1), cytoplasm | H2O + 1-phosphatidyl-1D-myo-inositol 4,5-bisphosphate (1-18:0, 2-18:1) -> H+ + 1D-myo-inositol 1,4,5-trisphosphate + diglyceride (1-18:0, 2-18:1) | cytoplasm | 3.1.4.11 | PLC1 | -
r_3089: PI 4,5-P2 phospholipase C (1-18:1, 2-18:1), cytoplasm | H2O + 1-phosphatidyl-1D-myo-inositol 4,5-bisphosphate (1-18:1, 2-18:1) -> H+ + 1D-myo-inositol 1,4,5-trisphosphate + diglyceride (1-18:1, 2-18:1) | cytoplasm | 3.1.4.11 | PLC1 | -
r_3128: PI 3-P phosphatase (1-16:0, 2-16:1), ER membrane | H2O + 1-phosphatidyl-1D-myo-inositol 3-phosphate (1-16:0, 2-16:1) -> phosphate + 1-phosphatidyl-1D-myo-inositol (1-16:0, 2-16:1) | endoplasmic reticulum membrane | 3.1.3.- | SAC1 | -
r_3129: PI 3-P phosphatase (1-16:1, 2-16:1), ER membrane | H2O + 1-phosphatidyl-1D-myo-inositol 3-phosphate (1-16:1, 2-16:1) -> phosphate + 1-phosphatidyl-1D-myo-inositol (1-16:1, 2-16:1) | endoplasmic reticulum membrane | 3.1.3.- | SAC1 | -
r_3130: PI 3-P phosphatase (1-18:0, 2-16:1), ER membrane | H2O + 1-phosphatidyl-1D-myo-inositol 3-phosphate (1-18:0, 2-16:1) -> phosphate + 1-phosphatidyl-1D-myo-inositol (1-18:0, 2-16:1) | endoplasmic reticulum membrane | 3.1.3.- | SAC1 | -
r_3131: PI 3-P phosphatase (1-18:1, 2-16:1), ER membrane | H2O + 1-phosphatidyl-1D-myo-inositol 3-phosphate (1-18:1, 2-16:1) -> phosphate + 1-phosphatidyl-1D-myo-inositol (1-18:1, 2-16:1) | endoplasmic reticulum membrane | 3.1.3.- | SAC1 | -
r_3132: PI 3-P phosphatase (1-16:0, 2-18:1), ER membrane | H2O + 1-phosphatidyl-1D-myo-inositol 3-phosphate (1-16:0, 2-18:1) -> phosphate + 1-phosphatidyl-1D-myo-inositol (1-16:0, 2-18:1) | endoplasmic reticulum membrane | 3.1.3.- | SAC1 | -
r_3133: PI 3-P phosphatase (1-16:1, 2-18:1), ER membrane | H2O + 1-phosphatidyl-1D-myo-inositol 3-phosphate (1-16:1, 2-18:1) -> phosphate + 1-phosphatidyl-1D-myo-inositol (1-16:1, 2-18:1) | endoplasmic reticulum membrane | 3.1.3.- | SAC1 | -
r_3134: PI 3-P phosphatase (1-18:0, 2-18:1), ER membrane | H2O + 1-phosphatidyl-1D-myo-inositol 3-phosphate (1-18:0, 2-18:1) -> phosphate + 1-phosphatidyl-1D-myo-inositol (1-18:0, 2-18:1) | endoplasmic reticulum membrane | 3.1.3.- | SAC1 | -
r_3135: PI 3-P phosphatase (1-18:1, 2-18:1), ER membrane | H2O + 1-phosphatidyl-1D-myo-inositol 3-phosphate (1-18:1, 2-18:1) -> phosphate + 1-phosphatidyl-1D-myo-inositol (1-18:1, 2-18:1) | endoplasmic reticulum membrane | 3.1.3.- | SAC1 | -
r_3136: PI 3-P phosphatase (1-16:0, 2-16:1), Golgi membrane | H2O + 1-phosphatidyl-1D-myo-inositol 3-phosphate (1-16:0, 2-16:1) -> phosphate + 1-phosphatidyl-1D-myo-inositol (1-16:0, 2-16:1) | Golgi membrane | 3.1.3.- | SAC1 | -
r_2836: phosphatidylinositol 4-kinase (1-16:0, 2-16:1), Golgi membrane | 1-phosphatidyl-1D-myo-inositol (1-16:0, 2-16:1) + ATP -> H+ + ADP + 1-phosphatidyl-1D-myo-inositol 4-phosphate (1-16:0, 2-16:1) | Golgi membrane | 2.7.1.67 | FRQ1 and PIK1 | -
r_3168: PI 4-P phosphatase (1-16:0, 2-16:1), Golgi membrane | H2O + 1-phosphatidyl-1D-myo-inositol 4-phosphate (1-16:0, 2-16:1) -> phosphate + 1-phosphatidyl-1D-myo-inositol (1-16:0, 2-16:1) | Golgi membrane | 3.1.3.- | SAC1 | -
r_3137: PI 3-P phosphatase (1-16:1, 2-16:1), Golgi membrane | H2O + 1-phosphatidyl-1D-myo-inositol 3-phosphate (1-16:1, 2-16:1) -> phosphate + 1-phosphatidyl-1D-myo-inositol (1-16:1, 2-16:1) | Golgi membrane | 3.1.3.- | SAC1 | -
r_2837: phosphatidylinositol 4-kinase (1-16:1, 2-16:1), Golgi membrane | ATP + 1-phosphatidyl-1D-myo-inositol (1-16:1, 2-16:1) -> H+ + ADP + 1-phosphatidyl-1D-myo-inositol 4-phosphate (1-16:1, 2-16:1) | Golgi membrane | 2.7.1.67 | FRQ1 and PIK1 | -
r_3169: PI 4-P phosphatase (1-16:1, 2-16:1), Golgi membrane | H2O + 1-phosphatidyl-1D-myo-inositol 4-phosphate (1-16:1, 2-16:1) -> phosphate + 1-phosphatidyl-1D-myo-inositol (1-16:1, 2-16:1) | Golgi membrane | 3.1.3.- | SAC1 | -
r_3138: PI 3-P phosphatase (1-18:0, 2-16:1), Golgi membrane | H2O + 1-phosphatidyl-1D-myo-inositol 3-phosphate (1-18:0, 2-16:1) -> phosphate + 1-phosphatidyl-1D-myo-inositol (1-18:0, 2-16:1) | Golgi membrane | 3.1.3.- | SAC1 | -
r_2838: phosphatidylinositol 4-kinase (1-18:0, 2-16:1), Golgi membrane | ATP + 1-phosphatidyl-1D-myo-inositol (1-18:0, 2-16:1) -> H+ + ADP + 1-phosphatidyl-1D-myo-inositol 4-phosphate (1-18:0, 2-16:1) | Golgi membrane | 2.7.1.67 | FRQ1 and PIK1 | -
r_3170: PI 4-P phosphatase (1-18:0, 2-16:1), Golgi membrane | H2O + 1-phosphatidyl-1D-myo-inositol 4-phosphate (1-18:0, 2-16:1) -> phosphate + 1-phosphatidyl-1D-myo-inositol (1-18:0, 2-16:1) | Golgi membrane | 3.1.3.- | SAC1 | -
r_3139: PI 3-P phosphatase (1-18:1, 2-16:1), Golgi membrane | H2O + 1-phosphatidyl-1D-myo-inositol 3-phosphate (1-18:1, 2-16:1) -> phosphate + 1-phosphatidyl-1D-myo-inositol (1-18:1, 2-16:1) | Golgi membrane | 3.1.3.- | SAC1 | -
r_2839: phosphatidylinositol 4-kinase (1-18:1, 2-16:1), Golgi membrane | ATP + 1-phosphatidyl-1D-myo-inositol (1-18:1, 2-16:1) -> H+ + ADP + 1-phosphatidyl-1D-myo-inositol 4-phosphate (1-18:1, 2-16:1) | Golgi membrane | 2.7.1.67 | FRQ1 and PIK1 | -
r_3171: PI 4-P phosphatase (1-18:1, 2-16:1), Golgi membrane | H2O + 1-phosphatidyl-1D-myo-inositol 4-phosphate (1-18:1, 2-16:1) -> phosphate + 1-phosphatidyl-1D-myo-inositol (1-18:1, 2-16:1) | Golgi membrane | 3.1.3.- | SAC1 | -
r_3140: PI 3-P phosphatase (1-16:0, 2-18:1), Golgi membrane | H2O + 1-phosphatidyl-1D-myo-inositol 3-phosphate (1-16:0, 2-18:1) -> phosphate + 1-phosphatidyl-1D-myo-inositol (1-16:0, 2-18:1) | Golgi membrane | 3.1.3.- | SAC1 | -
r_2840: phosphatidylinositol 4-kinase (1-16:0, 2-18:1), Golgi membrane | ATP + 1-phosphatidyl-1D-myo-inositol (1-16:0, 2-18:1) -> H+ + ADP + 1-phosphatidyl-1D-myo-inositol 4-phosphate (1-16:0, 2-18:1) | Golgi membrane | 2.7.1.67 | FRQ1 and PIK1 | -
r_3172: PI 4-P phosphatase (1-16:0, 2-18:1), Golgi membrane | H2O + 1-phosphatidyl-1D-myo-inositol 4-phosphate (1-16:0, 2-18:1) -> phosphate + 1-phosphatidyl-1D-myo-inositol (1-16:0, 2-18:1) | Golgi membrane | 3.1.3.- | SAC1 | -
r_3141: PI 3-P phosphatase (1-16:1, 2-18:1), Golgi membrane | H2O + 1-phosphatidyl-1D-myo-inositol 3-phosphate (1-16:1, 2-18:1) -> phosphate + 1-phosphatidyl-1D-myo-inositol (1-16:1, 2-18:1) | Golgi membrane | 3.1.3.- | SAC1 | -
r_2841: phosphatidylinositol 4-kinase (1-16:1, 2-18:1), Golgi membrane | ATP + 1-phosphatidyl-1D-myo-inositol (1-16:1, 2-18:1) -> H+ + ADP + 1-phosphatidyl-1D-myo-inositol 4-phosphate (1-16:1, 2-18:1) | Golgi membrane | 2.7.1.67 | FRQ1 and PIK1 | -
r_3173: PI 4-P phosphatase (1-16:1, 2-18:1), Golgi membrane | H2O + 1-phosphatidyl-1D-myo-inositol 4-phosphate (1-16:1, 2-18:1) -> phosphate + 1-phosphatidyl-1D-myo-inositol (1-16:1, 2-18:1) | Golgi membrane | 3.1.3.- | SAC1 | -
r_3142: PI 3-P phosphatase (1-18:0, 2-18:1), Golgi membrane | H2O + 1-phosphatidyl-1D-myo-inositol 3-phosphate (1-18:0, 2-18:1) -> phosphate + 1-phosphatidyl-1D-myo-inositol (1-18:0, 2-18:1) | Golgi membrane | 3.1.3.- | SAC1 | -
r_2842: phosphatidylinositol 4-kinase (1-18:0, 2-18:1), Golgi membrane | ATP + 1-phosphatidyl-1D-myo-inositol (1-18:0, 2-18:1) -> H+ + ADP + 1-phosphatidyl-1D-myo-inositol 4-phosphate (1-18:0, 2-18:1) | Golgi membrane | 2.7.1.67 | FRQ1 and PIK1 | -
r_3174: PI 4-P phosphatase (1-18:0, 2-18:1), Golgi membrane | H2O + 1-phosphatidyl-1D-myo-inositol 4-phosphate (1-18:0, 2-18:1) -> phosphate + 1-phosphatidyl-1D-myo-inositol (1-18:0, 2-18:1) | Golgi membrane | 3.1.3.- | SAC1 | -
r_3143: PI 3-P phosphatase (1-18:1, 2-18:1), Golgi membrane | H2O + 1-phosphatidyl-1D-myo-inositol 3-phosphate (1-18:1, 2-18:1) -> phosphate + 1-phosphatidyl-1D-myo-inositol (1-18:1, 2-18:1) | Golgi membrane | 3.1.3.- | SAC1 | -
r_2843: phosphatidylinositol 4-kinase (1-18:1, 2-18:1), Golgi membrane | ATP + 1-phosphatidyl-1D-myo-inositol (1-18:1, 2-18:1) -> H+ + ADP + 1-phosphatidyl-1D-myo-inositol 4-phosphate (1-18:1, 2-18:1) | Golgi membrane | 2.7.1.67 | FRQ1 and PIK1 | -
r_3175: PI 4-P phosphatase (1-18:1, 2-18:1), Golgi membrane | H2O + 1-phosphatidyl-1D-myo-inositol 4-phosphate (1-18:1, 2-18:1) -> phosphate + 1-phosphatidyl-1D-myo-inositol (1-18:1, 2-18:1) | Golgi membrane | 3.1.3.- | SAC1 | -
r_3176: PI 3,5-P2 phosphatase (1-16:0, 2-16:1), cell envelope | H2O + 1-phosphatidyl-1D-myo-inositol 3,5-bisphosphate (1-16:0, 2-16:1) -> 1-phosphatidyl-1D-myo-inositol 3-phosphate (1-16:0, 2-16:1) + phosphate | cell envelope | 3.1.3.-, 3.1.3.36 | INP52 or INP53 | -